Shewanella_sp__S7_bc7__testmultiplegenomes_RAST_fbamodel_SEED_model (TheMEMOLab/SalmonMicrobialGenomeAtlas_SMGA): biotin biosynthesis I
Organism: Shewanella sp. S7
8 reactions and 12 genes.
The model file names no subsystems; reactions are grouped by the subsystem or pathway that their identifiers have in BiGG, VMH, KEGG or MetaCyc, so a group may be only a fragment of its pathway.

- Malonyl-acyl-carrierprotein- + Malonyl-acp-methyl-ester <=> CO2 + ACP + 3-Ketoglutaryl-ACP-methyl-ester in the cytosol_0. 3 oxo glutaryl acp methyl ester synthase, encoded by Shewanella_sp._S7_bc7__testmultiplegenomes.RAST.CDS.817 or Shewanella_sp._S7_bc7__testmultiplegenomes.RAST.CDS.899 or Shewanella_sp._S7_bc7__testmultiplegenomes.RAST.CDS.2948 or Shewanella_sp._S7_bc7__testmultiplegenomes.RAST.CDS.4198 or Shewanella_sp._S7_bc7__testmultiplegenomes.RAST.CDS.4361 or Shewanella_sp._S7_bc7__testmultiplegenomes.RAST.CDS.2951 or Shewanella_sp._S7_bc7__testmultiplegenomes.RAST.CDS.2965.
- NADPH + H+ + 3-Ketoglutaryl-ACP-methyl-ester <=> NADP + 3-Hydroxyglutaryl-ACP-methyl-ester in the cytosol_0. 3-oxo-glutaryl-[acp] methyl ester reductase (EC 1.1.1.100), encoded by Shewanella_sp._S7_bc7__testmultiplegenomes.RAST.CDS.2949 or Shewanella_sp._S7_bc7__testmultiplegenomes.RAST.CDS.4359.
- 3-Hydroxyglutaryl-ACP-methyl-ester => H2O + Enoylglutaryl-ACP-methyl-esters in the cytosol_0. RXN-11477 (EC 4.2.1.59), encoded by Shewanella_sp._S7_bc7__testmultiplegenomes.RAST.CDS.4111.
- NADPH + H+ + Enoylglutaryl-ACP-methyl-esters <=> NADP + Glutaryl-ACP-methyl-esters in the cytosol_0. RXN-11478 (EC 1.3.1.10), encoded by Shewanella_sp._S7_bc7__testmultiplegenomes.RAST.CDS.4257.
- Malonyl-acyl-carrierprotein- + Glutaryl-ACP-methyl-esters => CO2 + ACP + 3-Ketopimeloyl-ACP-methyl-esters in the cytosol_0. RXN-11479 (EC 2.3.1.41), encoded by Shewanella_sp._S7_bc7__testmultiplegenomes.RAST.CDS.899 or Shewanella_sp._S7_bc7__testmultiplegenomes.RAST.CDS.2951 or Shewanella_sp._S7_bc7__testmultiplegenomes.RAST.CDS.2965 or Shewanella_sp._S7_bc7__testmultiplegenomes.RAST.CDS.2948.
- NADPH + H+ + 3-Ketopimeloyl-ACP-methyl-esters <=> NADP + 3-hydroxypimeloyl-ACP-methyl-esters in the cytosol_0. 3-oxo-pimeloyl-[acp] methyl ester reductase (EC 1.1.1.100), encoded by Shewanella_sp._S7_bc7__testmultiplegenomes.RAST.CDS.2949 or Shewanella_sp._S7_bc7__testmultiplegenomes.RAST.CDS.4359.
- 3-hydroxypimeloyl-ACP-methyl-esters => H2O + Enoylpimeloyl-ACP-methyl-esters in the cytosol_0. RXN-11481 (EC 4.2.1.59), encoded by Shewanella_sp._S7_bc7__testmultiplegenomes.RAST.CDS.4111.
- 2 S-Adenosyl-L-methionine + L-Cysteine + Dethiobiotin => L-Alanine + 2 L-Methionine + BIOT + 2 5'-Deoxyadenosine in the cytosol_0. biotin synthase (EC 2.8.1.6), encoded by Shewanella_sp._S7_bc7__testmultiplegenomes.RAST.CDS.4400.